Purine catabolism in Lactobacillus crispatus ST1
Subsystem of AGORA2 Lactobacillus crispatus ST1, a genome-scale metabolic model of Lactobacillus crispatus ST1, version 2.01. It holds 6 reactions and 14 genes.
Reactions are grouped by the subsystem they have in other AGORA2 strains.

reaction | equation | compartment | EC | gene rule | PMID
5-Hydroxyisourate amidohydrolase | 5-Hydroxyisourate + H2O <=> 5-Hydroxy-2-oxo-4-ureido-2,5-dihydro-1H-imidazole-5-carboxylate + H+ | cytoplasm | - | LCRIS_RS06845 or WP_013086556.1 | -
Adenosine Deaminase | Adenosine + H2O + H+ => Inosine + Ammonium | cytoplasm | 3.5.4.4 | LCRIS_RS07520 or WP_013086671.1 | -
adenosine hydrolase | Adenosine + H2O => Adenine + D-ribose | cytoplasm | 3.2.2.8 | E6A57_RS03040 [WP_013086003.1] or LCRIS_RS04545 or LCRIS_RS03150 | -
Guanine Deaminase | Guanine + H2O + H+ => Ammonium + Xanthine | cytoplasm | 3.5.4.3 | LCRIS_RS07520 or WP_013086671.1 | -
xanthine phosphoribosyltransferase | 5-Phospho-alpha-D-ribose 1-diphosphate + Xanthine => Diphosphate + Xanthosine 5-phosphate | cytoplasm | 2.4.2.22, 2.4.2.8 | LCRIS_RS08540 or LCRIS_RS03225 or WP_013085771.1 or LCRIS_RS01195 | -
5-Nucleotidase (IMP) | H2O + IMP => Inosine + phosphate | cytoplasm | 3.1.3.5, 3.1.3.99 | LCRIS_RS04085 or LCRIS_RS01445 or LCRIS_RS08565 | -